# RNA degradation - Ochrobactrum sp. BTU1
KEGG pathway occ03018
Organism: Ochrobactrum sp. BTU1 (Prokaryotes > Bacteria > Alphaproteobacteria > Ochrobactrum)
Projected from a reference pathway through KEGG orthologs, so not all of it need apply to this organism.
Only part of this genome's gene assignments is listed here.
Class: Genetic Information Processing > Folding, sorting and degradation

The correct processing, quality control and turnover of cellular RNA molecules are critical to many aspects in the expression of genetic information. In eukaryotes, two major pathways of mRNA decay exist and both pathways are initiated by poly(A) shortening of the mRNA. In the 5' to 3' pathway, this is followed by decapping which then permits the 5' to 3' exonucleolytic degradation of transcripts. In the 3' to 5' pathway, the exosome, a large multisubunit complex, plays a key role. The exosome exists in archaeal cells, too. In bacteria, endoribonuclease E, a key enzyme involved in RNA decay and processing, organizes a protein complex called degradosome. RNase E or R interacts with the phosphate-dependent exoribonuclease polynucleotide phosphorylase, DEAD-box helicases, and additional factors in the RNA-degrading complex.

Genes:
* KMS41_03530: RNA degradosome polyphosphate kinase [K00937; EC 2.7.4.1]
* pnp (KMS41_11375): polyribonucleotide nucleotidyltransferase [K00962; EC 2.7.7.8]
* eno (KMS41_05665): enolase 1/2/3 [K01689; EC 4.2.1.11]
* rho (KMS41_10715): transcription termination factor Rho [K03628]
* recQ (KMS41_23060): ATP-dependent DNA helicase RecQ [K03654; EC 5.6.2.4]
* hfq (KMS41_05560): host factor-I protein [K03666]
* dnaK (KMS41_11165): molecular chaperone DnaK [K04043]
* groL (KMS41_17730): chaperonin GroEL [K04077; EC 5.6.1.7]
* KMS41_00620: DEAD/DEAH box helicase [K05592; EC 5.6.2.7]
* rnr (KMS41_13790): ribonuclease R [K12573; EC 3.1.13.1]
* ppk2 (KMS41_01450): polyphosphate kinase [K22468; EC 2.7.4.34]
